Others in Escherichia coli O26 H11 str CVM10021
Subsystem of AGORA2 Escherichia coli O26 H11 str CVM10021, a genome-scale metabolic model of Escherichia coli O26 H11 str CVM10021, version 2.01. It holds 4 reactions and 4 genes.

1. Carnityl-CoA dehydratse, EC 4.2.1.149
   L-Carnitinyl-CoA <=> crotonobetainyl-CoA + H2O  (cytosol)
   Genes: BC55_RS15170

2. 2,3-dihydroxybenzoate adenylate synthase, EC 2.7.7.58
   2,3-Dihydroxybenzoate + ATP + H+ => (2,3-Dihydroxybenzoyl)adenylate + Diphosphate  (cytosol)
   Genes: BC55_RS11770

3. NADPH protein-disulfide oxidoreductase
   NADP+ + Protein dithiol <=> H+ + NADPH + Protein disulfide  (cytosol)
   Genes: BC55_RS00275

4. Peptide-methionine thioredoxin-disulfide S-oxidoreductase
   H2O + Peptide-L-methionine + Oxidized thioredoxin <=> Peptide-L-methionine (R)-S-oxide + Reduced thioredoxin  (cytosol)
   Genes: BC55_RS15425